D-Amino acid metabolism - Candidatus Arthromitus sp. SFB-mouse-Yit
KEGG pathway asm00470
Organism: Candidatus Arthromitus sp. SFB-mouse-Yit (Prokaryotes > Bacteria > Clostridia > Neoarthromitus)
Derived from the reference map by orthology, which does not show that the pathway is active here.
Class: Metabolism > Metabolism of other amino acids

[Reactions]
* L-Alanine <=> D-Alanine (R00401, EC 5.1.1.1). Catalysed by alanine racemase: alr2 (MOUSESFB_0063), alr (MOUSESFB_0199).
* D-Alanine => D-Alanyl-D-alanine. ATP + 2 D-Alanine <=> ADP + Orthophosphate + D-Alanyl-D-alanine (R01150, EC 6.3.2.4). Catalysed by D-alanine-D-alanine ligase: ddl2 (MOUSESFB_1215).
* D-Glutamate => UDP-N-acetylmuramoyl-L-alanyl-D-glutamate. ATP + UDP-N-acetylmuramoyl-L-alanine + D-Glutamate <=> ADP + Orthophosphate + UDP-N-acetylmuramoyl-L-alanyl-D-glutamate (R02783, EC 6.3.2.9). Catalysed by UDP-N-acetylmuramoylalanine--D-glutamate ligase: murD (MOUSESFB_1338).
* L-Glutamate <=> D-Glutamate (R00260, EC 5.1.1.3). Catalysed by glutamate racemase: murI (MOUSESFB_1382).
* LL-2,6-Diaminoheptanedioate <=> meso-2,6-Diaminoheptanedioate (R02735, EC 5.1.1.7). Catalysed by diaminopimelate epimerase: dapF (MOUSESFB_0201).
* meso-2,6-Diaminoheptanedioate => L-Lysine. meso-2,6-Diaminoheptanedioate <=> L-Lysine + CO2 (R00451, EC 4.1.1.20). Catalysed by diaminopimelate decarboxylase: lisA (MOUSESFB_0142).
